Transport, periplasmatic in Escherichia coli O104 H4 str 11 4522 (part 1 of 6)
Subsystem of AGORA2 Escherichia coli O104 H4 str 11 4522, a genome-scale metabolic model of Escherichia coli O104 H4 str 11 4522, version 2.01. It holds 1159 reactions.

reaction | equation | compartment | EC | gene rule | PMID
15DAPtex: 1,5-Diaminopentane diffusion extracellular to periplasm | 1,5-Diaminopentane [extracellular space] <-> 1,5-Diaminopentane [periplasm] | several | - | - | -
CADVtpp: Lysine/Cadaverine antiporter, periplasmatic | 1,5-Diaminopentane [cytosol] + H+ [periplasm] + L-lysine [periplasm] <-> 1,5-Diaminopentane [periplasm] + H+ [cytosol] + L-lysine [cytosol] | several | - | - | -
LYSt2rpp: L-lysine reversible transport via proton symport, periplasmatic | H+ [periplasm] + L-lysine [periplasm] <-> H+ [cytosol] + L-lysine [cytosol] | several | - | - | -
LYSt3pp: L-lysine transport out via proton antiport (cytoplasm to extracellular), periplasmatic | H+ [periplasm] + L-lysine [cytosol] -> H+ [cytosol] + L-lysine [periplasm] | several | - | - | -
LYS_Ltex: L-lysine diffusion extracellular to periplasm | L-lysine [extracellular space] <-> L-lysine [periplasm] | several | - | - | -
15DAPtpp: 1,5-Diaminopentane (cadaverine) export, periplasmatic | 1,5-Diaminopentane [cytosol] -> 1,5-Diaminopentane [periplasm] | several | - | - | -
1HIBUPGLU_Stex: 1-hydroxy S-ibuprofen-glucuronide diffusion extracellular to periplasm | 1-hydroxy S-ibuprofen-glucuronide [extracellular space] <-> 1-hydroxy S-ibuprofen-glucuronide [periplasm] | several | - | - | -
1HIBUPGLU_St2pp: Glucuronate transport in via proton symport (in),1-hydroxy S-ibuprofen-glucuronide, periplasmatic | 1-hydroxy S-ibuprofen-glucuronide [periplasm] + H+ [periplasm] -> 1-hydroxy S-ibuprofen-glucuronide [cytosol] + H+ [cytosol] | several | - | - | -
1HIBUP_Stepp: beta-glucuronidase reaction product export,1-hydroxy S-ibuprofen, periplasmatic | 1-hydroxy S-ibuprofen [cytosol] -> 1-hydroxy S-ibuprofen [periplasm] | several | - | - | -
1HIBUP_Stex: 1-hydroxy S-ibuprofen diffusion extracellular to periplasm | 1-hydroxy S-ibuprofen [extracellular space] <-> 1-hydroxy S-ibuprofen [periplasm] | several | - | - | -
1HMDGLUCtex: 1-OH-midazolam-glucuronide diffusion extracellular to periplasm | 1-OH-midazolam-glucuronide [extracellular space] <-> 1-OH-midazolam-glucuronide [periplasm] | several | - | - | -
1HMDGLUCt2pp: Glucuronate transport in via proton symport 1-OH-midazolam-glucuronide, periplasmatic | 1-OH-midazolam-glucuronide [periplasm] + H+ [periplasm] -> 1-OH-midazolam-glucuronide [cytosol] + H+ [cytosol] | several | - | - | -
1OHMDZtepp: beta-glucuronidase reaction product export 1-OH-midazolam, periplasmatic | 1-OH-midazolam [cytosol] -> 1-OH-midazolam [periplasm] | several | - | - | -
1OHMDZtex: 1-OH-midazolam diffusion extracellular to periplasm | 1-OH-midazolam [extracellular space] <-> 1-OH-midazolam [periplasm] | several | - | - | -
2DDGLCNtex: 2-Dehydro-3-deoxy-D-gluconate diffusion extracellular to periplasm | 2-Dehydro-3-deoxy-D-gluconate [extracellular space] <-> 2-Dehydro-3-deoxy-D-gluconate [periplasm] | several | - | - | -
DDGLCNt2rpp: 2-dehydro-3-deoxy-D-gluconate transport via proton symport, reversible, periplasmatic | 2-Dehydro-3-deoxy-D-gluconate [periplasm] + H+ [periplasm] <-> 2-Dehydro-3-deoxy-D-gluconate [cytosol] + H+ [cytosol] | several | - | - | -
2DMMQ8tex: 2-Demethylmenaquinone 8 diffusion extracellular to periplasm | 2-Demethylmenaquinone 8 [extracellular space] <-> 2-Demethylmenaquinone 8 [periplasm] | several | - | - | -
2DMMQ8abcpp: 2-Demethylmenaquinone 8 uptake via ABC transporter, periplasmatic | 2-Demethylmenaquinone 8 [periplasm] + ATP [cytosol] + H2O [cytosol] -> 2-Demethylmenaquinone 8 [cytosol] + ADP [cytosol] + H+ [cytosol] + phosphate [cytosol] | several | - | - | -
2HATVACIDGLUCtex: 2-hydroxy-atorvastatin-acyl-glucuronide diffusion extracellular to periplasm | 2-hydroxy-atorvastatin-acyl-glucuronide [extracellular space] <-> 2-hydroxy-atorvastatin-acyl-glucuronide [periplasm] | several | - | - | -
2HATVACIDGLUCt2pp: Glucuronate transport in via proton symport 2-hydroxy-atorvastatin-acyl-glucuronide, periplasmatic | 2-hydroxy-atorvastatin-acyl-glucuronide [periplasm] + H+ [periplasm] -> 2-hydroxy-atorvastatin-acyl-glucuronide [cytosol] + H+ [cytosol] | several | - | - | -
2HATVACIDtepp: beta-glucuronidase reaction product export 2-hydroxy-atorvastatin-acid / ortho-hydroxy-atorvastatin acid, periplasmatic | 2-hydroxy-atorvastatin-acid / ortho-hydroxy-atorvastatin acid [cytosol] -> 2-hydroxy-atorvastatin-acid / ortho-hydroxy-atorvastatin acid [periplasm] | several | - | - | -
2HATVACIDtex: 2-hydroxy-atorvastatin-acid / ortho-hydroxy-atorvastatin acid diffusion extracellular to periplasm | 2-hydroxy-atorvastatin-acid / ortho-hydroxy-atorvastatin acid [extracellular space] <-> 2-hydroxy-atorvastatin-acid / ortho-hydroxy-atorvastatin acid [periplasm] | several | - | - | -
2HATVLACGLUCtex: 2-hydroxy-atorvastatin-lactone-glucuronide diffusion extracellular to periplasm | 2-hydroxy-atorvastatin-lactone-glucuronide [extracellular space] <-> 2-hydroxy-atorvastatin-lactone-glucuronide [periplasm] | several | - | - | -
2HATVLACGLUCt2pp: Glucuronate transport in via proton symport 2-hydroxy-atorvastatin-lactone-glucuronide, periplasmatic | 2-hydroxy-atorvastatin-lactone-glucuronide [periplasm] + H+ [periplasm] -> 2-hydroxy-atorvastatin-lactone-glucuronide [cytosol] + H+ [cytosol] | several | - | - | -
2HATVLACtepp: beta-glucuronidase reaction product export 2-hydroxy-atorvastatin-lactone / ortho-hydroxy-atorvastatin lactone, periplasmatic | 2-hydroxy-atorvastatin-lactone / ortho-hydroxy-atorvastatin lactone [cytosol] -> 2-hydroxy-atorvastatin-lactone / ortho-hydroxy-atorvastatin lactone [periplasm] | several | - | - | -
2HATVLACtex: 2-hydroxy-atorvastatin-lactone / ortho-hydroxy-atorvastatin lactone diffusion extracellular to periplasm | 2-hydroxy-atorvastatin-lactone / ortho-hydroxy-atorvastatin lactone [extracellular space] <-> 2-hydroxy-atorvastatin-lactone / ortho-hydroxy-atorvastatin lactone [periplasm] | several | - | - | -
2HIBUPGLU_Stex: 2-hydroxy S-ibuprofen-glucuronide diffusion extracellular to periplasm | 2-hydroxy S-ibuprofen-glucuronide [extracellular space] <-> 2-hydroxy S-ibuprofen-glucuronide [periplasm] | several | - | - | -
2HIBUPGLU_St2pp: Glucuronate transport in via proton symport (in),2-hydroxy S-ibuprofen-glucuronide, periplasmatic | 2-hydroxy S-ibuprofen-glucuronide [periplasm] + H+ [periplasm] -> 2-hydroxy S-ibuprofen-glucuronide [cytosol] + H+ [cytosol] | several | - | - | -
2HIBUP_Stepp: beta-glucuronidase reaction product export,2-hydroxy-S-ibuprofen, periplasmatic | 2-hydroxy-S-ibuprofen [cytosol] -> 2-hydroxy-S-ibuprofen [periplasm] | several | - | - | -
2HIBUP_Stex: 2-hydroxy-S-ibuprofen diffusion extracellular to periplasm | 2-hydroxy-S-ibuprofen [extracellular space] <-> 2-hydroxy-S-ibuprofen [periplasm] | several | - | - | -
2OBUTtex: 2-Oxobutanoate diffusion extracellular to periplasm | 2-Oxobutanoate [extracellular space] <-> 2-Oxobutanoate [periplasm] | several | - | - | -
2OBUTt2rpp: 2-Oxobutanoate transport via proton symport, reversible, periplasmatic | 2-Oxobutanoate [periplasm] + H+ [periplasm] <-> 2-Oxobutanoate [cytosol] + H+ [cytosol] | several | - | - | -
2OH_CBZ_GLCtex: 2-Hydroxy Carbamazepine Glucuronide diffusion extracellular to periplasm | 2-Hydroxy Carbamazepine Glucuronide [extracellular space] <-> 2-Hydroxy Carbamazepine Glucuronide [periplasm] | several | - | - | -
2OH_CBZ_GLCt2pp: Glucuronate transport in via proton symport 2-Hydroxy Carbamazepine Glucuronide, periplasmatic | 2-Hydroxy Carbamazepine Glucuronide [periplasm] + H+ [periplasm] -> 2-Hydroxy Carbamazepine Glucuronide [cytosol] + H+ [cytosol] | several | - | - | -
2OH_CBZtepp: beta-glucuronidase reaction product export 2-Hydroxycarbamazepine, periplasmatic | 2-Hydroxycarbamazepine [cytosol] -> 2-Hydroxycarbamazepine [periplasm] | several | - | - | -
2OH_CBZtex: 2-Hydroxycarbamazepine diffusion extracellular to periplasm | 2-Hydroxycarbamazepine [extracellular space] <-> 2-Hydroxycarbamazepine [periplasm] | several | - | - | -
2OH_MTZ_GLCtex: 2-Hydroxymetronidazole Glucuronide diffusion extracellular to periplasm | 2-Hydroxymetronidazole Glucuronide [extracellular space] <-> 2-Hydroxymetronidazole Glucuronide [periplasm] | several | - | - | -
2OH_MTZ_GLCt2pp: Glucuronate transport in via proton symport 2-Hydroxymetronidazole Glucuronide, periplasmatic | 2-Hydroxymetronidazole Glucuronide [periplasm] + H+ [periplasm] -> 2-Hydroxymetronidazole Glucuronide [cytosol] + H+ [cytosol] | several | - | - | -
2OH_MTZtepp: beta-glucuronidase reaction product export 2-Hydroxymetronidazole, periplasmatic | 2-Hydroxymetronidazole [cytosol] -> 2-Hydroxymetronidazole [periplasm] | several | - | - | -
2OH_MTZtex: 2-Hydroxymetronidazole diffusion extracellular to periplasm | 2-Hydroxymetronidazole [extracellular space] <-> 2-Hydroxymetronidazole [periplasm] | several | - | - | -
34DHPHEtex: L-dopa diffusion extracellular to periplasm | L-dopa [extracellular space] <-> L-dopa [periplasm] | several | - | - | -
DOPA34DHPHEtpp: L-Dopa/Dopamine antiport, periplasmatic | L-dopa [periplasm] + Dopamine [cytosol] <-> L-dopa [cytosol] + Dopamine [periplasm] | several | - | - | -
DOPAtex: Dopamine diffusion extracellular to periplasm | Dopamine [extracellular space] <-> Dopamine [periplasm] | several | - | - | -
3HIBUPGLU_Stex: 3-hydroxy S-ibuprofen-glucuronide diffusion extracellular to periplasm | 3-hydroxy S-ibuprofen-glucuronide [extracellular space] <-> 3-hydroxy S-ibuprofen-glucuronide [periplasm] | several | - | - | -
3HIBUPGLU_St2pp: Glucuronate transport in via proton symport (in),3-hydroxy S-ibuprofen-glucuronide, periplasmatic | 3-hydroxy S-ibuprofen-glucuronide [periplasm] + H+ [periplasm] -> 3-hydroxy S-ibuprofen-glucuronide [cytosol] + H+ [cytosol] | several | - | - | -
3HIBUP_Stepp: beta-glucuronidase reaction product export,3-hydroxy S-ibuprofen, periplasmatic | 3-hydroxy S-ibuprofen [cytosol] -> 3-hydroxy S-ibuprofen [periplasm] | several | - | - | -
3HIBUP_Stex: 3-hydroxy S-ibuprofen diffusion extracellular to periplasm | 3-hydroxy S-ibuprofen [extracellular space] <-> 3-hydroxy S-ibuprofen [periplasm] | several | - | - | -
3MEACMPtepp: beta-glucuronidase reaction product export 3-methoxy-acetaminophen, periplasmatic | 3-methoxy-acetaminophen [cytosol] -> 3-methoxy-acetaminophen [periplasm] | several | - | - | -
3MEACMPtex: 3-methoxy-acetaminophen diffusion extracellular to periplasm | 3-methoxy-acetaminophen [extracellular space] <-> 3-methoxy-acetaminophen [periplasm] | several | - | - | -
3OH_CBZ_GLCtex: 3-Hydroxy Carbamazepine Glucuronide diffusion extracellular to periplasm | 3-Hydroxy Carbamazepine Glucuronide [extracellular space] <-> 3-Hydroxy Carbamazepine Glucuronide [periplasm] | several | - | - | -
3OH_CBZ_GLCt2pp: Glucuronate transport in via proton symport 3-Hydroxy Carbamazepine Glucuronide, periplasmatic | 3-Hydroxy Carbamazepine Glucuronide [periplasm] + H+ [periplasm] -> 3-Hydroxy Carbamazepine Glucuronide [cytosol] + H+ [cytosol] | several | - | - | -
3OH_CBZtepp: beta-glucuronidase reaction product export 3-Hydroxycarbamazepine, periplasmatic | 3-Hydroxycarbamazepine [cytosol] -> 3-Hydroxycarbamazepine [periplasm] | several | - | - | -
3OH_CBZtex: 3-Hydroxycarbamazepine diffusion extracellular to periplasm | 3-Hydroxycarbamazepine [extracellular space] <-> 3-Hydroxycarbamazepine [periplasm] | several | - | - | -
3OH_DLOR_GLCtex: 3-Hydroxydesloratadine Glucuronide diffusion extracellular to periplasm | 3-Hydroxydesloratadine Glucuronide [extracellular space] <-> 3-Hydroxydesloratadine Glucuronide [periplasm] | several | - | - | -
3OH_DLOR_GLCt2pp: Glucuronate transport in via proton symport 3-Hydroxydesloratadine Glucuronide, periplasmatic | 3-Hydroxydesloratadine Glucuronide [periplasm] + H+ [periplasm] -> 3-Hydroxydesloratadine Glucuronide [cytosol] + H+ [cytosol] | several | - | - | -
3OH_DLORtepp: beta-glucuronidase reaction product export 3-Hydroxydesloratadine, periplasmatic | 3-Hydroxydesloratadine [cytosol] -> 3-Hydroxydesloratadine [periplasm] | several | - | - | -
3OH_DLORtex: 3-Hydroxydesloratadine diffusion extracellular to periplasm | 3-Hydroxydesloratadine [extracellular space] <-> 3-Hydroxydesloratadine [periplasm] | several | - | - | -
3OH_MDEA_GLCtex: 3-Hydroxy N-Desethylamiodarone Glucuronide (3-Hydroxy_MDEA_Glc) (M15) diffusion extracellular to periplasm | 3-Hydroxy N-Desethylamiodarone Glucuronide (3-Hydroxy_MDEA_Glc) (M15) [extracellular space] <-> 3-Hydroxy N-Desethylamiodarone Glucuronide (3-Hydroxy_MDEA_Glc) (M15) [periplasm] | several | - | - | -
3OH_MDEA_GLCt2pp: Glucuronate transport in via proton symport 3-Hydroxy N-Desethylamiodarone Glucuronide (3-Hydroxy_MDEA_Glc) (M15), periplasmatic | 3-Hydroxy N-Desethylamiodarone Glucuronide (3-Hydroxy_MDEA_Glc) (M15) [periplasm] + H+ [periplasm] -> 3-Hydroxy N-Desethylamiodarone Glucuronide (3-Hydroxy_MDEA_Glc) (M15) [cytosol] + H+ [cytosol] | several | - | - | -
3OH_MDEAtepp: beta-glucuronidase reaction product export 3-Hydroxy N-Desethylamiodarone (3-Hydroxy_MDEA) (M8), periplasmatic | 3-Hydroxy N-Desethylamiodarone (3-Hydroxy_MDEA) (M8) [cytosol] -> 3-Hydroxy N-Desethylamiodarone (3-Hydroxy_MDEA) (M8) [periplasm] | several | - | - | -
3OH_MDEAtex: 3-Hydroxy N-Desethylamiodarone (3-Hydroxy_MDEA) (M8) diffusion extracellular to periplasm | 3-Hydroxy N-Desethylamiodarone (3-Hydroxy_MDEA) (M8) [extracellular space] <-> 3-Hydroxy N-Desethylamiodarone (3-Hydroxy_MDEA) (M8) [periplasm] | several | - | - | -
3OH_MXN_GLCtex: 3-Hydroxymorphinan O-Glucuronide diffusion extracellular to periplasm | 3-Hydroxymorphinan O-Glucuronide [extracellular space] <-> 3-Hydroxymorphinan O-Glucuronide [periplasm] | several | - | - | -
3OH_MXN_GLCt2pp: Glucuronate transport in via proton symport 3-Hydroxymorphinan O-Glucuronide, periplasmatic | 3-Hydroxymorphinan O-Glucuronide [periplasm] + H+ [periplasm] -> 3-Hydroxymorphinan O-Glucuronide [cytosol] + H+ [cytosol] | several | - | - | -
3OH_MXNtepp: beta-glucuronidase reaction product export 3-Hydroxymorphinan, periplasmatic | 3-Hydroxymorphinan [cytosol] -> 3-Hydroxymorphinan [periplasm] | several | - | - | -
3OH_MXNtex: 3-Hydroxymorphinan diffusion extracellular to periplasm | 3-Hydroxymorphinan [extracellular space] <-> 3-Hydroxymorphinan [periplasm] | several | - | - | -
4ABUTtex: 4-Aminobutanoate diffusion extracellular to periplasm | 4-Aminobutanoate [extracellular space] <-> 4-Aminobutanoate [periplasm] | several | - | - | -
ABUTt2pp: 4-aminobutyrate reversible transport in via proton symport, irreversible, periplasmatic | 4-Aminobutanoate [periplasm] + H+ [periplasm] -> 4-Aminobutanoate [cytosol] + H+ [cytosol] | several | - | - | -
GLUABUTt7pp: 4-aminobutyrate/glutamate antiport, periplasmatic | 4-Aminobutanoate [cytosol] + L-glutamate [periplasm] <-> 4-Aminobutanoate [periplasm] + L-glutamate [cytosol] | several | - | - | -
4ABZtex: 4-Aminobenzoate diffusion extracellular to periplasm | 4-Aminobenzoate [extracellular space] <-> 4-Aminobenzoate [periplasm] | several | - | - | -
4ABZt2pp: 4-aminobenzoic acid transport via proton symport, periplasmatic | 4-Aminobenzoate [periplasm] + H+ [periplasm] -> 4-Aminobenzoate [cytosol] + H+ [cytosol] | several | - | - | -
4DH_TPNO_1GLCtex: 4-Dehydroxytempol 1-O-Glucuronide diffusion extracellular to periplasm | 4-Dehydroxytempol 1-O-Glucuronide [extracellular space] <-> 4-Dehydroxytempol 1-O-Glucuronide [periplasm] | several | - | - | -
4DH_TPNO_1GLCt2pp: Glucuronate transport in via proton symport 4-Dehydroxytempol 1-O-Glucuronide, periplasmatic | 4-Dehydroxytempol 1-O-Glucuronide [periplasm] + H+ [periplasm] -> 4-Dehydroxytempol 1-O-Glucuronide [cytosol] + H+ [cytosol] | several | - | - | -
4DH_TPNOtepp: beta-glucuronidase reaction product export 4-Dehydroxytempol, periplasmatic | 4-Dehydroxytempol [cytosol] -> 4-Dehydroxytempol [periplasm] | several | - | - | -
4DH_TPNOtex: 4-Dehydroxytempol diffusion extracellular to periplasm | 4-Dehydroxytempol [extracellular space] <-> 4-Dehydroxytempol [periplasm] | several | - | - | -
4HMDGLUCtex: 4-OH-midazolam-glucuronide diffusion extracellular to periplasm | 4-OH-midazolam-glucuronide [extracellular space] <-> 4-OH-midazolam-glucuronide [periplasm] | several | - | - | -
4HMDGLUCt2pp: Glucuronate transport in via proton symport 4-OH-midazolam-glucuronide, periplasmatic | 4-OH-midazolam-glucuronide [periplasm] + H+ [periplasm] -> 4-OH-midazolam-glucuronide [cytosol] + H+ [cytosol] | several | - | - | -
4HOXPACDtex: (4-hydroxyphenyl)acetaldehyde diffusion extracellular to periplasm | (4-hydroxyphenyl)acetaldehyde [extracellular space] <-> (4-hydroxyphenyl)acetaldehyde [periplasm] | several | - | - | -
4HOXPACDt2rpp: (4-hydroxyphenyl)acetaldehyde transport in via proton symport reversible, periplasmatic | (4-hydroxyphenyl)acetaldehyde [periplasm] + H+ [periplasm] <-> (4-hydroxyphenyl)acetaldehyde [cytosol] + H+ [cytosol] | several | - | - | -
4OHMDZtepp: beta-glucuronidase reaction product export 4-OH-midazolam, periplasmatic | 4-OH-midazolam [cytosol] -> 4-OH-midazolam [periplasm] | several | - | - | -
4OHMDZtex: 4-OH-midazolam diffusion extracellular to periplasm | 4-OH-midazolam [extracellular space] <-> 4-OH-midazolam [periplasm] | several | - | - | -
4OH_DCF_GLCtex: 4-Hydroxydiclofenac Glucuronide diffusion extracellular to periplasm | 4-Hydroxydiclofenac Glucuronide [extracellular space] <-> 4-Hydroxydiclofenac Glucuronide [periplasm] | several | - | - | -
4OH_DCF_GLCt2pp: Glucuronate transport in via proton symport 4-Hydroxydiclofenac Glucuronide, periplasmatic | 4-Hydroxydiclofenac Glucuronide [periplasm] + H+ [periplasm] -> 4-Hydroxydiclofenac Glucuronide [cytosol] + H+ [cytosol] | several | - | - | -
4OH_DCFtepp: beta-glucuronidase reaction product export 4-Hydroxydiclofenac, periplasmatic | 4-Hydroxydiclofenac [cytosol] -> 4-Hydroxydiclofenac [periplasm] | several | - | - | -
4OH_DCFtex: 4-Hydroxydiclofenac diffusion extracellular to periplasm | 4-Hydroxydiclofenac [extracellular space] <-> 4-Hydroxydiclofenac [periplasm] | several | - | - | -
4OH_KP_GLCtex: 4-Hydroxybenzyl Ketoprofen Glucuronide diffusion extracellular to periplasm | 4-Hydroxybenzyl Ketoprofen Glucuronide [extracellular space] <-> 4-Hydroxybenzyl Ketoprofen Glucuronide [periplasm] | several | - | - | -
4OH_KP_GLCt2pp: Glucuronate transport in via proton symport 4-Hydroxybenzyl Ketoprofen Glucuronide, periplasmatic | 4-Hydroxybenzyl Ketoprofen Glucuronide [periplasm] + H+ [periplasm] -> 4-Hydroxybenzyl Ketoprofen Glucuronide [cytosol] + H+ [cytosol] | several | - | - | -
4OH_KPtepp: beta-glucuronidase reaction product export 4-Hydroxybenzyl Ketoprofen, periplasmatic | 4-Hydroxybenzyl Ketoprofen [cytosol] -> 4-Hydroxybenzyl Ketoprofen [periplasm] | several | - | - | -
4OH_KPtex: 4-Hydroxybenzyl Ketoprofen diffusion extracellular to periplasm | 4-Hydroxybenzyl Ketoprofen [extracellular space] <-> 4-Hydroxybenzyl Ketoprofen [periplasm] | several | - | - | -
4OH_LEVOLE_GLCtex: 4-Hydroxy Levamisole Glucuronide diffusion extracellular to periplasm | 4-Hydroxy Levamisole Glucuronide [extracellular space] <-> 4-Hydroxy Levamisole Glucuronide [periplasm] | several | - | - | -
4OH_LEVOLE_GLCt2pp: Glucuronate transport in via proton symport 4-Hydroxy Levamisole Glucuronide, periplasmatic | 4-Hydroxy Levamisole Glucuronide [periplasm] + H+ [periplasm] -> 4-Hydroxy Levamisole Glucuronide [cytosol] + H+ [cytosol] | several | - | - | -
4OH_LEVOLEtepp: beta-glucuronidase reaction product export 4-Hydroxy Levamisole (M1), periplasmatic | 4-Hydroxy Levamisole (M1) [cytosol] -> 4-Hydroxy Levamisole (M1) [periplasm] | several | - | - | -
4OH_LEVOLEtex: 4-Hydroxy Levamisole (M1) diffusion extracellular to periplasm | 4-Hydroxy Levamisole (M1) [extracellular space] <-> 4-Hydroxy Levamisole (M1) [periplasm] | several | - | - | -
4OH_METH_GLCtex: 4-Hydroxymethamphetamine Glucuronide diffusion extracellular to periplasm | 4-Hydroxymethamphetamine Glucuronide [extracellular space] <-> 4-Hydroxymethamphetamine Glucuronide [periplasm] | several | - | - | -
4OH_METH_GLCt2pp: Glucuronate transport in via proton symport 4-Hydroxymethamphetamine Glucuronide, periplasmatic | 4-Hydroxymethamphetamine Glucuronide [periplasm] + H+ [periplasm] -> 4-Hydroxymethamphetamine Glucuronide [cytosol] + H+ [cytosol] | several | - | - | -
4OH_METHtepp: beta-glucuronidase reaction product export 4-Hydroxymethamphetamine, periplasmatic | 4-Hydroxymethamphetamine [cytosol] -> 4-Hydroxymethamphetamine [periplasm] | several | - | - | -
4OH_METHtex: 4-Hydroxymethamphetamine diffusion extracellular to periplasm | 4-Hydroxymethamphetamine [extracellular space] <-> 4-Hydroxymethamphetamine [periplasm] | several | - | - | -
4OH_PROPL_GLCtex: 4-Hydroxypropranolol Glucuronide diffusion extracellular to periplasm | 4-Hydroxypropranolol Glucuronide [extracellular space] <-> 4-Hydroxypropranolol Glucuronide [periplasm] | several | - | - | -
4OH_PROPL_GLCt2pp: Glucuronate transport in via proton symport 4-Hydroxypropranolol Glucuronide, periplasmatic | 4-Hydroxypropranolol Glucuronide [periplasm] + H+ [periplasm] -> 4-Hydroxypropranolol Glucuronide [cytosol] + H+ [cytosol] | several | - | - | -
4OH_PROPLtepp: beta-glucuronidase reaction product export 4-Hydroxypropanolol, periplasmatic | 4-Hydroxypropanolol [cytosol] -> 4-Hydroxypropanolol [periplasm] | several | - | - | -
4OH_PROPLtex: 4-Hydroxypropanolol diffusion extracellular to periplasm | 4-Hydroxypropanolol [extracellular space] <-> 4-Hydroxypropanolol [periplasm] | several | - | - | -
4OH_TRZ_GLCtex: 4-Hydroxy Triazolam Glucuronide diffusion extracellular to periplasm | 4-Hydroxy Triazolam Glucuronide [extracellular space] <-> 4-Hydroxy Triazolam Glucuronide [periplasm] | several | - | - | -
4OH_TRZ_GLCt2pp: Glucuronate transport in via proton symport 4-Hydroxy Triazolam Glucuronide, periplasmatic | 4-Hydroxy Triazolam Glucuronide [periplasm] + H+ [periplasm] -> 4-Hydroxy Triazolam Glucuronide [cytosol] + H+ [cytosol] | several | - | - | -
4OH_TRZtepp: beta-glucuronidase reaction product export 4-Hydroxytriazolam, periplasmatic | 4-Hydroxytriazolam [cytosol] -> 4-Hydroxytriazolam [periplasm] | several | - | - | -
4OH_TRZtex: 4-Hydroxytriazolam diffusion extracellular to periplasm | 4-Hydroxytriazolam [extracellular space] <-> 4-Hydroxytriazolam [periplasm] | several | - | - | -
4OH_VCZ_GLCtex: 4-Hydroxyvoriconazole Glucuronide diffusion extracellular to periplasm | 4-Hydroxyvoriconazole Glucuronide [extracellular space] <-> 4-Hydroxyvoriconazole Glucuronide [periplasm] | several | - | - | -
4OH_VCZ_GLCt2pp: Glucuronate transport in via proton symport 4-Hydroxyvoriconazole Glucuronide, periplasmatic | 4-Hydroxyvoriconazole Glucuronide [periplasm] + H+ [periplasm] -> 4-Hydroxyvoriconazole Glucuronide [cytosol] + H+ [cytosol] | several | - | - | -
4OH_VCZtepp: beta-glucuronidase reaction product export 4-Hydroxyvoriconazole, periplasmatic | 4-Hydroxyvoriconazole [cytosol] -> 4-Hydroxyvoriconazole [periplasm] | several | - | - | -
4OH_VCZtex: 4-Hydroxyvoriconazole diffusion extracellular to periplasm | 4-Hydroxyvoriconazole [extracellular space] <-> 4-Hydroxyvoriconazole [periplasm] | several | - | - | -
5ASAtex: 5-aminosalicylic acid (Mesalamine) diffusion extracellular to periplasm | 5-Aminosalicylic Acid (Mesalamine) [extracellular space] <-> 5-Aminosalicylic Acid (Mesalamine) [periplasm] | several | - | - | -
5ASAppp: 5-aminosalicylic acid permease, periplasmatic | 5-Aminosalicylic Acid (Mesalamine) [periplasm] <-> 5-Aminosalicylic Acid (Mesalamine) [cytosol] | several | - | - | -
5FURAtex: 5-Fluorouracil diffusion extracellular to periplasm | 5-Fluorouracil [extracellular space] <-> 5-Fluorouracil [periplasm] | several | - | - | -
5FURAtpp: 5-Fluorouracil transport via Faciliated Diffusion, periplasmatic | 5-Fluorouracil [periplasm] <-> 5-Fluorouracil [cytosol] | several | - | - | -
5MTHFtex: 5-Methyltetrahydrofolate diffusion extracellular to periplasm | 5-Methyltetrahydrofolate [extracellular space] <-> 5-Methyltetrahydrofolate [periplasm] | several | - | - | -
5OHFVSGLUtex: 5-hydroxy-fluvastatin-glucuronide diffusion extracellular to periplasm | 5-hydroxy-fluvastatin-glucuronide [extracellular space] <-> 5-hydroxy-fluvastatin-glucuronide [periplasm] | several | - | - | -
5OHFVSGLUt2pp: Glucuronate transport in via proton symport 5-hydroxy-fluvastatin-glucuronide, periplasmatic | 5-hydroxy-fluvastatin-glucuronide [periplasm] + H+ [periplasm] -> 5-hydroxy-fluvastatin-glucuronide [cytosol] + H+ [cytosol] | several | - | - | -
5OHFVStepp: beta-glucuronidase reaction product export 5-hydroxy-fluvastatin, periplasmatic | 5-hydroxy-fluvastatin [cytosol] -> 5-hydroxy-fluvastatin [periplasm] | several | - | - | -
5OHFVStex: 5-hydroxy-fluvastatin diffusion extracellular to periplasm | 5-hydroxy-fluvastatin [extracellular space] <-> 5-hydroxy-fluvastatin [periplasm] | several | - | - | -
5OH_SULFP_GLCtex: 5-Hydroxy-Sulfapyridine-O-Glucuronide diffusion extracellular to periplasm | 5-Hydroxy-Sulfapyridine-O-Glucuronide [extracellular space] <-> 5-Hydroxy-Sulfapyridine-O-Glucuronide [periplasm] | several | - | - | -
5OH_SULFP_GLCt2pp: Glucuronate transport in via proton symport 5-Hydroxy-Sulfapyridine-O-Glucuronide, periplasmatic | 5-Hydroxy-Sulfapyridine-O-Glucuronide [periplasm] + H+ [periplasm] -> 5-Hydroxy-Sulfapyridine-O-Glucuronide [cytosol] + H+ [cytosol] | several | - | - | -
5OH_SULFPtepp: beta-glucuronidase reaction product export 5-Hydroxy-Sulfapyridine, periplasmatic | 5-Hydroxy-Sulfapyridine [cytosol] -> 5-Hydroxy-Sulfapyridine [periplasm] | several | - | - | -
5OH_SULFPtex: 5-Hydroxy-Sulfapyridine diffusion extracellular to periplasm | 5-Hydroxy-Sulfapyridine [extracellular space] <-> 5-Hydroxy-Sulfapyridine [periplasm] | several | - | - | -
6BHGLZGLCtex: 6-beta-OH-gliclazide-glucuronide diffusion extracellular to periplasm | 6-beta-OH-gliclazide-glucuronide [extracellular space] <-> 6-beta-OH-gliclazide-glucuronide [periplasm] | several | - | - | -
6BHGLZGLCt2pp: Glucuronate transport in via proton symport 6-beta-OH-gliclazide-glucuronide, periplasmatic | 6-beta-OH-gliclazide-glucuronide [periplasm] + H+ [periplasm] -> 6-beta-OH-gliclazide-glucuronide [cytosol] + H+ [cytosol] | several | - | - | -
6BHGLZtepp: beta-glucuronidase reaction product export 6-beta-OH-gliclazide, periplasmatic | 6-beta-OH-gliclazide [cytosol] -> 6-beta-OH-gliclazide [periplasm] | several | - | - | -
6BHGLZtex: 6-beta-OH-gliclazide diffusion extracellular to periplasm | 6-beta-OH-gliclazide [extracellular space] <-> 6-beta-OH-gliclazide [periplasm] | several | - | - | -
6OHFVSGLUtex: 6-hydroxy-fluvastatin-glucuronide diffusion extracellular to periplasm | 6-hydroxy-fluvastatin-glucuronide [extracellular space] <-> 6-hydroxy-fluvastatin-glucuronide [periplasm] | several | - | - | -
6OHFVSGLUt2pp: Glucuronate transport in via proton symport 6-hydroxy-fluvastatin-glucuronide, periplasmatic | 6-hydroxy-fluvastatin-glucuronide [periplasm] + H+ [periplasm] -> 6-hydroxy-fluvastatin-glucuronide [cytosol] + H+ [cytosol] | several | - | - | -
6OHFVStepp: beta-glucuronidase reaction product export 6-hydroxy-fluvastatin, periplasmatic | 6-hydroxy-fluvastatin [cytosol] -> 6-hydroxy-fluvastatin [periplasm] | several | - | - | -
6OHFVStex: 6-hydroxy-fluvastatin diffusion extracellular to periplasm | 6-hydroxy-fluvastatin [extracellular space] <-> 6-hydroxy-fluvastatin [periplasm] | several | - | - | -
7A_CZPtex: 7-Aminoclonazepam diffusion extracellular to periplasm | 7-Aminoclonazepam [extracellular space] <-> 7-Aminoclonazepam [periplasm] | several | - | - | -
7BHGLZGLCtex: 7-beta-OH-gliclazide-glucuronide diffusion extracellular to periplasm | 7-beta-OH-gliclazide-glucuronide [extracellular space] <-> 7-beta-OH-gliclazide-glucuronide [periplasm] | several | - | - | -
7BHGLZGLCt2pp: Glucuronate transport in via proton symport (in),7-beta-OH-gliclazide-glucuronide, periplasmatic | 7-beta-OH-gliclazide-glucuronide [periplasm] + H+ [periplasm] -> 7-beta-OH-gliclazide-glucuronide [cytosol] + H+ [cytosol] | several | - | - | -
7BHGLZtepp: beta-glucuronidase reaction product export,7-beta-OH-gliclazide, periplasmatic | 7-beta-OH-gliclazide [cytosol] -> 7-beta-OH-gliclazide [periplasm] | several | - | - | -
7BHGLZtex: 7-beta-OH-gliclazide diffusion extracellular to periplasm | 7-beta-OH-gliclazide [extracellular space] <-> 7-beta-OH-gliclazide [periplasm] | several | - | - | -
7DHCDCHOLtex: 7-Dehydrochenodeoxycholate diffusion extracellular to periplasm | 7-Dehydrochenodeoxycholate [extracellular space] <-> 7-Dehydrochenodeoxycholate [periplasm] | several | - | - | -
7OCHOLATEtex: 3alpha,12alpha-Dihydroxy-7-oxo-5beta-cholanate diffusion extracellular to periplasm | 3alpha,12alpha-Dihydroxy-7-oxo-5beta-cholanate [extracellular space] <-> 3alpha,12alpha-Dihydroxy-7-oxo-5beta-cholanate [periplasm] | several | - | - | -
BIACt4pp: Bile acid transport, 7-Dehydrocholate, periplasmatic | 3alpha,12alpha-Dihydroxy-7-oxo-5beta-cholanate [periplasm] + H+ [periplasm] <-> 3alpha,12alpha-Dihydroxy-7-oxo-5beta-cholanate [cytosol] + H+ [cytosol] | several | - | - | -
7OH_EFV_GLCtex: 7-hydroxy-Efavirenz Glucuronide diffusion extracellular to periplasm | 7-hydroxy-Efavirenz Glucuronide [extracellular space] <-> 7-hydroxy-Efavirenz Glucuronide [periplasm] | several | - | - | -
7OH_EFV_GLCt2pp: Glucuronate transport in via proton symport 7-hydroxy-Efavirenz Glucuronide, periplasmatic | 7-hydroxy-Efavirenz Glucuronide [periplasm] + H+ [periplasm] -> 7-hydroxy-Efavirenz Glucuronide [cytosol] + H+ [cytosol] | several | - | - | -
7OH_EFVtepp: beta-glucuronidase reaction product export 7-hydroxy-Efavirenz, periplasmatic | 7-hydroxy-Efavirenz [cytosol] -> 7-hydroxy-Efavirenz [periplasm] | several | - | - | -
7OH_EFVtex: 7-hydroxy-Efavirenz diffusion extracellular to periplasm | 7-hydroxy-Efavirenz [extracellular space] <-> 7-hydroxy-Efavirenz [periplasm] | several | - | - | -
814DIOH_EFV_GLCtex: 8,14-Dihydroxyefavirenz Glucuronide diffusion extracellular to periplasm | 8,14-Dihydroxyefavirenz Glucuronide [extracellular space] <-> 8,14-Dihydroxyefavirenz Glucuronide [periplasm] | several | - | - | -
814DIOH_EFV_GLCt2pp: Glucuronate transport in via proton symport 8 14-Dihydroxyefavirenz Glucuronide, periplasmatic | 8,14-Dihydroxyefavirenz Glucuronide [periplasm] + H+ [periplasm] -> 8,14-Dihydroxyefavirenz Glucuronide [cytosol] + H+ [cytosol] | several | - | - | -
814DIOH_EFVtepp: beta-glucuronidase reaction product export 8 14-Dihydroxyefavirenz, periplasmatic | 8,14-Dihydroxyefavirenz [cytosol] -> 8,14-Dihydroxyefavirenz [periplasm] | several | - | - | -
814DIOH_EFVtex: 8,14-Dihydroxyefavirenz diffusion extracellular to periplasm | 8,14-Dihydroxyefavirenz [extracellular space] <-> 8,14-Dihydroxyefavirenz [periplasm] | several | - | - | -
8OH_EFV_GLCtex: 8-hydroxy-Efavirenz Glucuronide diffusion extracellular to periplasm | 8-hydroxy-Efavirenz Glucuronide [extracellular space] <-> 8-hydroxy-Efavirenz Glucuronide [periplasm] | several | - | - | -
8OH_EFV_GLCt2pp: Glucuronate transport in via proton symport 8-hydroxy-Efavirenz Glucuronide, periplasmatic | 8-hydroxy-Efavirenz Glucuronide [periplasm] + H+ [periplasm] -> 8-hydroxy-Efavirenz Glucuronide [cytosol] + H+ [cytosol] | several | - | - | -
8OH_EFVtepp: beta-glucuronidase reaction product export 8-hydroxy-Efavirenz, periplasmatic | 8-hydroxy-Efavirenz [cytosol] -> 8-hydroxy-Efavirenz [periplasm] | several | - | - | -
8OH_EFVtex: 8-hydroxy-Efavirenz diffusion extracellular to periplasm | 8-hydroxy-Efavirenz [extracellular space] <-> 8-hydroxy-Efavirenz [periplasm] | several | - | - | -
AC5ASAppp: N-Acetyl-5-Aminosalicylic Acid permease, periplasmatic | N-Acetyl-5-Aminosalicylic Acid [cytosol] <-> N-Acetyl-5-Aminosalicylic Acid [periplasm] | several | - | - | -
AC5ASAtex: N-Acetyl-5-Aminosalicylic Acid diffusion extracellular to periplasm | N-Acetyl-5-Aminosalicylic Acid [extracellular space] <-> N-Acetyl-5-Aminosalicylic Acid [periplasm] | several | - | - | -
ACALDtex: acetaldehyde diffusion extracellular to periplasm | Acetaldehyde [extracellular space] <-> Acetaldehyde [periplasm] | several | - | - | -
ACALDtpp: Acetaldehyde Reversible Transport, periplasmatic | Acetaldehyde [periplasm] <-> Acetaldehyde [cytosol] | several | - | - | -
ACGAMtex: N-acetyl-D-glucosamine diffusion extracellular to periplasm | N-acetyl-D-glucosamine [extracellular space] <-> N-acetyl-D-glucosamine [periplasm] | several | - | - | -
ACGAptspp: N-Acetyl-D-glucosamine transport via PEP:Pyr PTS, periplasmatic | N-acetyl-D-glucosamine [periplasm] + Phosphoenolpyruvate [cytosol] -> N-acetyl-D-glucosamine 6-phosphate(2-) [cytosol] + Pyruvate [cytosol] | several | - | - | -
ACISNZDppp: N-Acetylisoniazid permease, periplasmatic | N-Acetylisoniazid [cytosol] <-> N-Acetylisoniazid [periplasm] | several | - | - | -
ACISNZDtex: N-Acetylisoniazid diffusion extracellular to periplasm | N-Acetylisoniazid [extracellular space] <-> N-Acetylisoniazid [periplasm] | several | - | - | -
ACMPGLUtex: Acetaminophen glucuronide diffusion extracellular to periplasm | Acetaminophen glucuronide [extracellular space] <-> Acetaminophen glucuronide [periplasm] | several | - | - | -
ACMPGLUt2pp: Glucuronate transport in via proton symport Acetaminophen glucuronide, periplasmatic | Acetaminophen glucuronide [periplasm] + H+ [periplasm] -> Acetaminophen glucuronide [cytosol] + H+ [cytosol] | several | - | - | -
ACMP_GLCtex: Acetaminophen Glucuronide diffusion extracellular to periplasm | Acetaminophen Glucuronide [extracellular space] <-> Acetaminophen Glucuronide [periplasm] | several | - | - | -
ACMP_GLCt2pp: Glucuronate transport in via proton symport Acetaminophen Glucuronide, periplasmatic | Acetaminophen Glucuronide [periplasm] + H+ [periplasm] -> Acetaminophen Glucuronide [cytosol] + H+ [cytosol] | several | - | - | -
ACMPtepp: beta-glucuronidase reaction product export Acetaminophen, periplasmatic | acetaminophen/ paracetamol [cytosol] -> acetaminophen/ paracetamol [periplasm] | several | - | - | -
ACMPtex: acetaminophen/ paracetamol diffusion extracellular to periplasm | acetaminophen/ paracetamol [extracellular space] <-> acetaminophen/ paracetamol [periplasm] | several | - | - | -
AC_AMN_B_GLY_GLCtex: Acetyl 4-Aminobenzoylglycine Glucuronide diffusion extracellular to periplasm | Acetyl 4-Aminobenzoylglycine Glucuronide [extracellular space] <-> Acetyl 4-Aminobenzoylglycine Glucuronide [periplasm] | several | - | - | -
AC_AMN_B_GLY_GLCt2pp: Glucuronate transport in via proton symport Acetyl 4-Aminobenzoylglycine Glucuronide, periplasmatic | Acetyl 4-Aminobenzoylglycine Glucuronide [periplasm] + H+ [periplasm] -> Acetyl 4-Aminobenzoylglycine Glucuronide [cytosol] + H+ [cytosol] | several | - | - | -
AC_AMN_B_GLYtepp: beta-glucuronidase reaction product export Acetyl 4-Aminobenzoylglycine, periplasmatic | Acetyl 4-Aminobenzoylglycine [cytosol] -> Acetyl 4-Aminobenzoylglycine [periplasm] | several | - | - | -
AC_AMN_B_GLYtex: Acetyl 4-Aminobenzoylglycine diffusion extracellular to periplasm | Acetyl 4-Aminobenzoylglycine [extracellular space] <-> Acetyl 4-Aminobenzoylglycine [periplasm] | several | - | - | -
ACtex: acetate diffusion extracellular to periplasm | Acetate [extracellular space] <-> Acetate [periplasm] | several | - | - | -
ACtrpp: acetate transporter, periplasmatic | Acetate [periplasm] <-> Acetate [cytosol] | several | - | - | -
ADNtex: Adenosine diffusion extracellular to periplasm | Adenosine [extracellular space] <-> Adenosine [periplasm] | several | - | - | -
ADNCNT3tcpp: Adenosine Transport Cnt3, periplasmatic | Adenosine [periplasm] + H+ [periplasm] <-> Adenosine [cytosol] + H+ [cytosol] | several | - | - | -
ADOCBLtex: Adenosylcobalamin diffusion extracellular to periplasm | Adenosylcobalamin [extracellular space] <-> Adenosylcobalamin [periplasm] | several | - | - | -
ADOCBLabcpp: Adenosylcobalamin transport via ABC system, periplasmatic | Adenosylcobalamin [periplasm] + ATP [cytosol] + H2O [cytosol] -> Adenosylcobalamin [cytosol] + ADP [cytosol] + H+ [cytosol] + phosphate [cytosol] | several | - | - | -
CBLTDepp: Release of B12 by SIMPle Diffusion, periplasmatic | Adenosylcobalamin [cytosol] -> Adenosylcobalamin [periplasm] | several | - | - | -
AKGtex: 2-Oxoglutarate diffusion extracellular to periplasm | 2-Oxoglutarate [extracellular space] <-> 2-Oxoglutarate [periplasm] | several | - | - | -
AKGt2rpp: 2-oxoglutarate reversible transport via symport, periplasmatic | 2-Oxoglutarate [periplasm] + H+ [periplasm] <-> 2-Oxoglutarate [cytosol] + H+ [cytosol] | several | - | - | -
ALAASPtex: L-alanyl-L-aspartate diffusion extracellular to periplasm | L-alanyl-L-aspartate [extracellular space] <-> L-alanyl-L-aspartate [periplasm] | several | - | - | -
ALAASPabcpp: L-alanyl-L-aspartate transport via ABC system, periplasmatic | L-alanyl-L-aspartate [periplasm] + ATP [cytosol] + H2O [cytosol] -> ADP [cytosol] + L-alanyl-L-aspartate [cytosol] + H+ [cytosol] + phosphate [cytosol] | several | - | - | -